Synthesis and degradation of ketone bodies in Pseudomonas fluorescens
Subsystem of Pseudomonas_fluorescens_SBW25_SEED_model (auz107/DS_Lab), a genome-scale metabolic model of Pseudomonas fluorescens. It holds 3 reactions and 6 genes.
The model file names no subsystems; reactions are grouped by the subsystem or pathway that their identifiers have in BiGG, VMH, KEGG or MetaCyc, so a group may be only a fragment of its pathway.

- HMG-CoA <=> Acetyl-CoA + Acetoacetate in the cytosol_0. (S)-3-Hydroxy-3-methylglutaryl-CoA acetoacetate-lyase (EC 4.1.3.4), encoded by kb|g.392.peg.3393 or kb|g.392.peg.147.
- Succinyl-CoA + Acetoacetate <=> Acetoacetyl-CoA + Succinate in the cytosol_0. Succinyl-CoA:3-oxo-acid CoA-transferase (EC 2.8.3.5), encoded by kb|g.392.peg.1060 or kb|g.392.peg.1201.
- (R)-3-Hydroxybutanoate + NAD <=> NADH + H+ + Acetoacetate in the cytosol_0. 3 Hydroxybutanoate NAD oxidoreductase (EC 1.1.1.30), encoded by kb|g.392.peg.2219 or kb|g.392.peg.1981.